Lipopolysaccharide biosynthesis in Escherichia coli str K 12 substr MDS42
Subsystem of AGORA2 Escherichia coli str K 12 substr MDS42, a genome-scale metabolic model of Escherichia coli str K 12 substr MDS42, version 2.01. It holds 30 reactions and 22 genes.

1. 3-deoxy-D-manno-octulosonic-acid 8-phosphate synthease, reversible, EC 2.5.1.55
   D-Arabinose 5-phosphate + Water + Phosphoenolpyruvate <-> 3-Deoxy-D-manno-octulosonate 8-phosphate + hydrogenphosphate  (cytosol)
   Genes: ECMDS42_RS05170

2. 3-deoxy-manno-octulosonate-8-phosphatase, EC 3.1.3.45
   Water + 3-Deoxy-D-manno-octulosonate 8-phosphate -> 3-Deoxy-D-manno-2-octulosonate + hydrogenphosphate  (cytosol)
   Genes: ECMDS42_RS13640

3. 3-deoxy-manno-octulosonate cytidylyltransferase, EC 2.7.7.38
   CTP + 3-Deoxy-D-manno-2-octulosonate -> CMP-3-deoxy-D-manno-octulosonate + Diphosphate  (cytosol)
   Genes: ECMDS42_RS03950

4. 3-deoxy-D-manno-octulosonic acid transferase, EC 2.4.99.13
   CMP-3-deoxy-D-manno-octulosonate + KDO-lipid IV(A) <-> CMP + proton + KDO(2)-lipid IV(A)  (cytosol)

5. Endotoxin Synthesis (lauroyl transferase), EC 2.3.1.-
   Dodecanoyl-ACP (n-C12:0ACP) + KDO(2)-lipid IV(A) -> acyl carrier protein + KDO(2)-lipid IV(A) with laurate  (cytosol)
   Genes: ECMDS42_RS07885 or ECMDS42_RS04595 or ECMDS42_RS09910

6. Endotoxin Synthesis (myristoyl transferase), EC 2.3.1.-
   KDO(2)-lipid IV(A) with laurate + Myristoyl-ACP (n-C14:0ACP) -> acyl carrier protein + KDO(2)-lipid (A)  (cytosol)

7. heptosyltransferase I (LPS core synthesis), EC 2.4.1.-
   ADP-L-glycero-D-manno-heptose + KDO(2)-lipid (A) -> ADP + proton + heptosyl-kdo2-lipidA  (cytosol)
   Genes: ECMDS42_RS15660

8. heptosyltransferase II (LPS core synthesis), EC 2.4.1.-
   ADP-L-glycero-D-manno-heptose + heptosyl-kdo2-lipidA -> ADP + proton + heptosyl-heptosyl-kdo2-lipidA  (cytosol)
   Genes: ECMDS42_RS15655

9. LPS heptose kinase I (LPS core synthesis), EC 2.7.1.166
   ATP + heptosyl-heptosyl-kdo2-lipidA -> ADP + proton + phospho-heptosyl-heptosyl-kdo2-lipidA  (cytosol)
   Genes: ECMDS42_RS15705

10. heptosyltransferase III (LPS core synthesis), EC 2.4.1.-
   ADP-L-glycero-D-manno-heptose + phospho-heptosyl-heptosyl-kdo2-lipidA -> ADP + proton + heptosyl-phospho-heptosyl-heptosyl-kdo2-lipidA  (cytosol)
   Genes: ECMDS42_RS15715

11. LPS heptose kinase II (LPS core synthesis), EC 2.7.1.167
   ATP + heptosyl-phospho-heptosyl-heptosyl-kdo2-lipidA -> ADP + proton + phospho-heptosyl-phospho-heptosyl-heptosyl-kdo2-lipidA  (cytosol)
   Genes: ECMDS42_RS15680

12. 3-deoxy-D-manno-octulosonic acid transferase III (LPS core biosynthesis), EC 2.4.99.12
   CMP-3-deoxy-D-manno-octulosonate + phospho-heptosyl-phospho-heptosyl-heptosyl-kdo2-lipidA -> CMP + proton + kdo-phospho-heptosyl-phospho-heptosyl-heptosyl-kdo2-lipidA  (cytosol)
   Genes: ECMDS42_RS15675

13. rhamnosyltransferase I (LPS core biosynthesis), EC 2.4.1.-
   dTDP-L-rhamnose + kdo-phospho-heptosyl-phospho-heptosyl-heptosyl-kdo2-lipidA -> dTDP + proton + inner core oligosaccharide lipid A (E coli)  (cytosol)

14. glucosyltransferase I (LPS core synthesis), EC 2.4.1.-
   inner core oligosaccharide lipid A (E coli) + UDPglucose -> glucosyl-inner core oligosaccharide lipid A + proton + UDP  (cytosol)
   Genes: ECMDS42_RS15710

15. galactosyltransferase I (LPS core synthesis), EC 2.4.1.-
   glucosyl-inner core oligosaccharide lipid A + UDPglucose -> galactosyl-glucosyl-inner core oligosaccharide lipid A + proton + UDP  (cytosol)
   Genes: ECMDS42_RS15695

16. glucosyltransferase II (LPS core synthesis), EC 2.4.1.-
   galactosyl-glucosyl-inner core oligosaccharide lipid A + UDPglucose -> glucosyl-galactosyl-glucosyl-inner core oligosaccharide lipid A + proton + UDP  (cytosol)

17. glucosyltransferase III (LPS core synthesis), EC 2.4.1.-
   glucosyl-galactosyl-glucosyl-inner core oligosaccharide lipid A + UDPglucose -> glucosyl-glucosyl-galactosyl-glucosyl-inner core oligosaccharide lipid A + proton + UDP  (cytosol)

18. heptosyltransferase IV (LPS core synthesis), EC 2.4.1.56
   ADP-L-glycero-D-manno-heptose + glucosyl-glucosyl-galactosyl-glucosyl-inner core oligosaccharide lipid A -> ADP + core oligosaccharide lipid A + proton  (cytosol)
   Genes: ECMDS42_RS15670

19. 3-deoxy-D-manno-octulosonic acid transferase, EC 2.4.99.12
   CMP-3-deoxy-D-manno-octulosonate + 2,3,23-Tetrakis(beta-hydroxymyristoyl)-D-glucosaminyl-1,6-beta-D-glucosamine 1,4-bisphosphate -> CMP + proton + KDO-lipid IV(A)  (cytosol)

20. sedoheptulose 7-phosphate isomerase (reversible), EC 5.3.1.-
   Sedoheptulose 7-phosphate <-> D-Glycero-D-manno-heptose 7-phosphate  (cytosol)

21. D-glycero-D-manno-heptose 7-phosphate kinase, EC 2.7.1.167, 2.7.7.70
   ATP + D-Glycero-D-manno-heptose 7-phosphate -> ADP + D-Glycero-D-manno-heptose 1,7-bisphosphate + proton  (cytosol)

22. D-glycero-D-manno-heptose 1,7-bisphosphate phosphatase, EC 3.1.3.82, 3.1.3.83
   D-Glycero-D-manno-heptose 1,7-bisphosphate + Water -> D-Glycero-D-manno-heptose 1-phosphate + hydrogenphosphate  (cytosol)
   Genes: ECMDS42_RS00965

23. D-glycero-D-manno-hepose 1-phosphate adenyltransferase, EC 2.7.1.167, 2.7.7.70
   ATP + D-Glycero-D-manno-heptose 1-phosphate + proton -> ADP-D-glycero-D-manno-heptose + Diphosphate  (cytosol)

24. ADP-D-glycero-D-manno-heptose epimerase, EC 5.1.3.20
   ADP-D-glycero-D-manno-heptose -> ADP-L-glycero-D-manno-heptose  (cytosol)
   Genes: ECMDS42_RS15650

25. dTDP-4-dehydrorhamnose reductase, reversible, EC 1.1.1.133
   dTDP-4-dehydro-6-deoxy-L-mannose(2-) + proton + Nicotinamide adenine dinucleotide phosphate - reduced <-> dTDP-L-rhamnose + Nicotinamide adenine dinucleotide phosphate  (cytosol)

26. UDP-3-O-acetylglucosamine deacetylase, EC 3.5.1.108
   Water + UDP-3-O-(3-hydroxytetradecanoyl)-N-acetylglucosamine -> Acetate + UDP-3-O-(3-hydroxytetradecanoyl)-D-glucosamine  (cytosol)
   Genes: ECMDS42_RS00460

27. UDP-3-O-(3-hydroxymyristoyl)glucosamine acyltransferase, EC 2.3.1.191
   (R)-3-Hydroxytetradecanoyl-[acyl-carrier protein] + UDP-3-O-(3-hydroxytetradecanoyl)-D-glucosamine -> acyl carrier protein + proton + UDP-2,3-bis(3-hydroxytetradecanoyl)glucosamine  (cytosol)
   Genes: ECMDS42_RS00855

28. Lipid A disaccaride synthase, EC 2.4.1.182
   2,3-Bis(3-hydroxytetradecanoyl)-beta-D-glucosaminyl 1-phosphate + UDP-2,3-bis(3-hydroxytetradecanoyl)glucosamine -> proton + Lipid A Disaccharide + UDP  (cytosol)
   Genes: ECMDS42_RS00870

29. Tetraacyldisaccharide 4kinase, EC 2.7.1.130
   ATP + Lipid A Disaccharide -> ADP + proton + 2,3,23-Tetrakis(beta-hydroxymyristoyl)-D-glucosaminyl-1,6-beta-D-glucosamine 1,4-bisphosphate  (cytosol)
   Genes: ECMDS42_RS03935

30. UDP-sugar hydrolase, EC 3.6.1.45
   Water + UDP-2,3-bis(3-hydroxytetradecanoyl)glucosamine -> 2 proton + 2,3-Bis(3-hydroxytetradecanoyl)-beta-D-glucosaminyl 1-phosphate + UMP  (cytosol)
   Genes: ECMDS42_RS02140

Genes: ECMDS42_RS15650, ECMDS42_RS07885, ECMDS42_RS04595, ECMDS42_RS09910, ECMDS42_RS15695, ECMDS42_RS15710, ECMDS42_RS00965, ECMDS42_RS15705, ECMDS42_RS15680, ECMDS42_RS15660, ECMDS42_RS15655, ECMDS42_RS15715, ECMDS42_RS15670, ECMDS42_RS03950, ECMDS42_RS13640, ECMDS42_RS05170, ECMDS42_RS00870, ECMDS42_RS15675, ECMDS42_RS03935, ECMDS42_RS00855, ECMDS42_RS00460, ECMDS42_RS02140